Arginine and proline metabolism in Homo sapiens
Subsystem of Empty model structure (qLSLab/integrate), a genome-scale metabolic model of Homo sapiens. It holds 17 reactions and 19 genes.
The model file names no subsystems; reactions are grouped by the subsystem or pathway that their identifiers have in BiGG, VMH, KEGG or MetaCyc, so a group may be only a fragment of its pathway.

1. ASS1, EC 6.3.4.5
   aspartatec + ATPc + citrullinec -> AMPc + argininosuccinatec + Hc + Ppic  (cytosol)
   Genes: ASS1

2. ASL, EC 4.3.2.1
   argininosuccinatec -> argininec + fumaratec  (cytosol)
   Genes: ASL

3. ODC1, EC 4.1.1.17
   Hc + ornithinec -> CO2c + putrescinec  (cytosol)
   Genes: ODC1

4. SpermidineSynthase, EC 2.5.1.16
   ametamc + putrescinec -> 5mtac + Hc + spermidinec  (cytosol)
   Genes: SRM

5. 5  methylthioadenosine phosphorylase, EC 2.4.2.28
   5mtac + Pic -> 5mdr1pc + adeninec  (cytosol)
   Genes: MTAP

6. MRI1, EC 5.3.1.23
   5mdr1pc -> 5mdru1pc  (cytosol)

7. MTRUD, EC 4.2.1.109
   5mdru1pc -> dkmppc + H2Oc  (cytosol)
   Genes: AQP8 or MIP or AQP5 or AQP2 or AQP4 or AQP1

8. dkmppDegradation
   dkmppc + H2Oc + O2c -> 4methylthio2oxobutanoicacidc + formatec + 2 Hc + Pic  (cytosol)

9. TAT, EC 2.6.1.5, 2.6.1.57
   4methylthio2oxobutanoicacidc + glutamatec -> AKGc + methioninec  (cytosol)

10. AMD1, EC 4.1.1.50
   SAMc + Hc -> ametamc + CO2c  (cytosol)
   Genes: AMD1

11. P5CR2nadh, EC 1.5.1.2, 1.5.99.8
   1Pyrroline5carboxylatec + 2 Hc + NADHc -> NADc + prolinec  (cytosol)
   Genes: PYCR2

12. Aminobutyraldehyde dehydrogenase, EC 1.2.1.-, 1.2.1.19, 1.2.1.3
   4abutnc + H2Oc + NADc -> 4aminobutyratec + 2 Hc + NADHc  (cytosol)

13. P5CR2nadph, EC 1.5.1.2
   1Pyrroline5carboxylatec + 2 Hc + NADPHc -> NADPc + prolinec  (cytosol)
   Genes: PYCR2

14. PRODH2, EC 1.5.-.-, 1.5.99.8
   FADc + prolinec -> 1Pyrroline5carboxylatec + FADH2c + Hc  (cytosol)
   Genes: PRODH2 Closed in the default model.

15. CAD1, EC 6.3.5.5
   2 ATPc + glutaminec + H2Oc + HCO3c -> 2 ADPc + carbamoylphosphatec + glutamatec + 2 Hc + Pic  (cytosol)
   Genes: CAD

16. Putrescine:oxygen oxidoreductase (deaminating), EC 1.4.3.10, 1.4.3.22, 1.4.3.6
   H2Oc + O2c + putrescinec -> 4abutnc + H2O2c + NH3c  (cytosol)
   Genes: AOC1 or AOC3 or AOC2

17. ALDH4A1
   Lglu5semialdehydec -> 1Pyrroline5carboxylatec + H2Oc + Hc  (cytosol)
   Genes: ALDH4A1

Genes: CAD, ASS1, ASL, ODC1, SRM, AMD1, MTAP, AQP8, MIP, AQP5, AQP2, AQP4, AQP1, ALDH4A1, PYCR2, PRODH2, AOC1, AOC3, AOC2